Valine, leucine and isoleucine biosynthesis in Loigolactobacillus backii
Subsystem of Lactobacillus backii strain VTT E-123217 (Tjmoutinho/Lactobacillus), a genome-scale metabolic model of Loigolactobacillus backii. It holds 7 reactions and 6 genes.
The model file names no subsystems; reactions are grouped by the subsystem or pathway that their identifiers have in BiGG, VMH, KEGG or MetaCyc, so a group may be only a fragment of its pathway.

1. acetyl-CoA:3-methyl-2-oxobutanoate C-acetyltransferase (thioester-hydrolysing, carboxymethyl-forming), EC 2.3.3.13, 4.1.3.12
   H2O + Acetyl-CoA + 3-Methyl-2-oxobutanoate → CoA + H+ + 2-Isopropylmalate  (cytosol)
   Genes: 375175__SBML_DOTTSBML_DOT__peg_._531

2. 2-Isopropylmalate hydro-lyase, EC 4.2.1.33
   2-Isopropylmalate ⇌ H2O + 2-Isopropylmaleate  (cytosol)
   Genes: 375175__SBML_DOTTSBML_DOT__peg_._534 or 375175__SBML_DOTTSBML_DOT__peg_._533 or (375175__SBML_DOTTSBML_DOT__peg_._533 and 375175__SBML_DOTTSBML_DOT__peg_._534)

3. 3-Isopropylmalate hydro-lyase, EC 4.2.1.33
   3-Isopropylmalate ⇌ H2O + 2-Isopropylmaleate  (cytosol)
   Genes: 375175__SBML_DOTTSBML_DOT__peg_._534 or 375175__SBML_DOTTSBML_DOT__peg_._533 or (375175__SBML_DOTTSBML_DOT__peg_._533 and 375175__SBML_DOTTSBML_DOT__peg_._534)

4. 3-Isopropylmalate:NAD+ oxidoreductase, EC 1.1.1.85
   NAD + 3-Isopropylmalate ⇌ NADH + H+ + 2-isopropyl-3-oxosuccinate  (cytosol)
   Genes: 375175__SBML_DOTTSBML_DOT__peg_._532 or 375175__SBML_DOTTSBML_DOT__peg_._532

5. 2-Oxo-4-methyl-3-carboxypentanoate decarboxylation
   H+ + 2-isopropyl-3-oxosuccinate → CO2 + 4MOP  (cytosol)
   Genes: 375175__SBML_DOTTSBML_DOT__peg_._532

6. (R)-2,3-Dihydroxy-3-methylpentanoate hydro-lyase, EC 4.2.1.9
   2,3-Dihydroxy-3-methylvalerate → H2O + 3MOP  (cytosol)
   Genes: 375175__SBML_DOTTSBML_DOT__peg_._102 or 375175__SBML_DOTTSBML_DOT__peg_._2446

7. (2R,3S)-3-methylmalate:NAD+ oxidoreductase, EC 1.1.1.85
   NADH + CO2 + 2-Oxobutyrate ⇌ NAD + D-erythro-3-Methylmalate  (cytosol)
   Genes: 375175__SBML_DOTTSBML_DOT__peg_._532

Genes: 375175__SBML_DOTTSBML_DOT__peg_._531, 375175__SBML_DOTTSBML_DOT__peg_._534, 375175__SBML_DOTTSBML_DOT__peg_._533, 375175__SBML_DOTTSBML_DOT__peg_._532, 375175__SBML_DOTTSBML_DOT__peg_._102, 375175__SBML_DOTTSBML_DOT__peg_._2446